One subsystem of 1496.5105.PATRIC.KEGGprot.bhi (csbl/cdifficile_diet_interactions), a genome-scale metabolic model of an organism or community that the file does not name: 4 reactions and 4 genes.
The model file names no subsystems; reactions are grouped by the subsystem or pathway that their identifiers have in BiGG, VMH, KEGG or MetaCyc, so a group may be only a fragment of its pathway.
The model names genes by KEGG entries, such as btrh:F543_17070. These are probably homologs, not this organism's own genes.

reaction | equation | compartment | EC | gene rule | PMID
Endotoxin Synthesis (myristoyl transferase) | kdo2-lipid a + ACP ⇌ Lauroyl-KDO2-lipid IV(A) + Myristoyl-ACP | cytosol | 2.3.1.- | btrh:F543_17070 | -
Udp-2,3-Bis(3-Hydroxytetradecanoyl)Glucosamine:2,3-Bis-(3-Hydroxytetradecanoyl)-Alpha-D-Glucosaminyl-1-Phosphate 2,3-Bis(3-Hydroxytetradecanoyl)-Glucosaminyltransferase | UDP-2,3-bis(3-hydroxytetradecanoyl)glucosamine + Lipid X ⇌ Lipid A disaccharide + UDP | cytosol | 2.4.1.182 | bacc:BRDCF_p905 | -
3-Deoxy-Manno-Octulosonate-8-Phosphatase | 3-Deoxy-D-manno-octulosonate8-phosphate + H2O → Phosphate + KDO | cytosol | 3.1.3.45 | era:ERE_05920 | -
CTP:3-deoxy-D-manno-octulosonate cytidylyltransferase | KDO + CTP → CMP-KDO + PPi + H+ | cytosol | 2.7.7.38 | cmed:FE773_05215 | -

Genes: cmed:FE773_05215, btrh:F543_17070, bacc:BRDCF_p905, era:ERE_05920

Subsystem: Lipopolysaccharide biosynthesis